MethanosarcinaBarkeri.mdl (vicru93/Community-scale-metabolic-modelling-in-AD): Galactose metabolism
Organism: an organism or community that the file does not name
4 reactions and 14 genes.
The model file names no subsystems; reactions are grouped by the subsystem or pathway that their identifiers have in BiGG, VMH, KEGG or MetaCyc, so a group may be only a fragment of its pathway.

- UDP-glucose ⇌ UDP-galactose in the cytosol. UDPglucose 4-epimerase (EC 5.1.3.2), encoded by MethanosarcinaBarkeri.CDS.4223_mRNA and MethanosarcinaBarkeri.CDS.4293 and MethanosarcinaBarkeri.CDS.3421 and MethanosarcinaBarkeri.CDS.4223 and MethanosarcinaBarkeri.CDS.4294_mRNA and MethanosarcinaBarkeri.CDS.1131_mRNA and MethanosarcinaBarkeri.CDS.3421_mRNA and MethanosarcinaBarkeri.CDS.4293_mRNA and MethanosarcinaBarkeri.CDS.4294 and MethanosarcinaBarkeri.CDS.1131.
- UDP-glucose + D-Galactose 1-phosphate ⇌ UDP-galactose + Glucose-1-phosphate in the cytosol. UDPglucose:alpha-D-galactose-1-phosphate uridylyltransferase (EC 2.7.7.12), encoded by MethanosarcinaBarkeri.CDS.4999_mRNA and MethanosarcinaBarkeri.CDS.4999.
- UTP + D-Galactose 1-phosphate → PPi + UDP-galactose in the cytosol. UTP:alpha-D-galactose-1-phosphate uridylyltransferase (EC 2.7.7.10), encoded by MethanosarcinaBarkeri.CDS.4999_mRNA and MethanosarcinaBarkeri.CDS.4999.
- H2O + LACT ⇌ Galactose + ALPHA-D-GLUCOSE in the cytosol. Lactose galactohydrolase (EC 3.2.1.23, 3.2.1.108), encoded by MethanosarcinaBarkeri.CDS.4030 and MethanosarcinaBarkeri.CDS.4030_mRNA.